One subsystem of AGORA2 Enterococcus faecalis B1138, a genome-scale metabolic model of Enterococcus faecalis B1138, version 2.01: 155 reactions and 21 genes.

1. 14-methyl-hexa-decanoyl-ACP[acyl-carrier-protein] transferase, EC 2.3.1.180
   14-methyl-hexa-decanoyl-ACP + CoA ⇌ acyl carrier protein + fa12coa,Anteiso-C17:0 CoA Anteisoheptadecanoyl-CoA  (cytosol)
   Genes: SO1_RS15240

2. 2-methylbutanoyl-CoA[acyl-carrier-protein] transferase, EC 2.3.1.180
   2-methylbutanoyl-CoA(4-) + acyl carrier protein ⇌ 2-methylbutanoyl-ACP,2-methylbutyryl-ACP + CoA  (cytosol)
   Genes: SO1_RS15240

3. 12-methyl-tetra-decanoyl-ACP[acyl-carrier-protein] transferase, EC 2.3.1.180
   12-methyl-tetra-decanoyl-ACP + CoA ⇌ acyl carrier protein + fa4coa,Anteiso-C15:0 CoA Anteisopentadecanoyl-CoA  (cytosol)
   Genes: SO1_RS15240

4. 2-methylpropionyl-CoA[acyl-carrier-protein] transferase, EC 2.3.1.180
   acyl carrier protein + isobutyryl-CoA(4-) ⇌ 2-methylpropionyl-ACP,isobutyryl-ACP + CoA  (cytosol)
   Genes: SO1_RS15240

5. 14-methyl-pentadecanoyl-ACP[acyl-carrier-protein] transferase, EC 2.3.1.180
   14-methyl-pentadecanoyl-ACP + CoA ⇌ acyl carrier protein + fa6coa,Iso-C16:0 CoA Isohexadecanoyl-CoA  (cytosol)
   Genes: SO1_RS15240

6. 15-methyl-hexa-decanoyl-ACP[acyl-carrier-protein] transferase, EC 2.3.1.180
   15-methyl-hexa-decanoyl-ACP + CoA ⇌ acyl carrier protein + fa11coa, Iso-C17:0 CoA Isoheptadecanoyl-CoA  (cytosol)
   Genes: SO1_RS15240

7. 13-methyl-tetra-decanoyl-ACP[acyl-carrier-protein] transferase, EC 2.3.1.180
   13-methyl-tetra-decanoyl-ACP + CoA ⇌ acyl carrier protein + fa3coa,Iso-C15:0 CoA Isopentadecanoyl-CoA  (cytosol)
   Genes: SO1_RS15240

8. 12-methyl-tridecanoyl-ACP[acyl-carrier-protein] transferase, EC 2.3.1.180
   12-methyl-tridecanoyl-ACP + CoA ⇌ acyl carrier protein + fa1coa,Iso-C14:0 CoA Isotetradecanoyl-CoA  (cytosol)
   Genes: SO1_RS15240

9. 3-methylbutanoyl-CoA[acyl-carrier-protein] transferase, EC 2.3.1.180
   acyl carrier protein + Isovaleryl-CoA ⇌ 3-methylbutanoyl-ACP,isovaleryl-ACP + CoA  (cytosol)
   Genes: SO1_RS15240

10. hexadecanoyl-ACP[acyl-carrier-protein] transferase, EC 2.3.1.180
   CoA + Palmitoyl-ACP (n-C16:0ACP) ⇌ acyl carrier protein + Palmitoyl-CoA (n-C16:0CoA)  (cytosol)
   Genes: SO1_RS15240

11. stearyl-ACP[acyl-carrier-protein] transferase, EC 2.3.1.180
   CoA + Octadecanoyl-ACP (n-C18:0ACP) ⇌ acyl carrier protein + Stearoyl-CoA (n-C18:0CoA)  (cytosol)
   Genes: SO1_RS15240

12. tetradecanoyl-ACP[acyl-carrier-protein] transferase, EC 2.3.1.180
   CoA + Myristoyl-ACP (n-C14:0ACP) ⇌ acyl carrier protein + Tetradecanoyl-CoA (n-C14:0CoA)  (cytosol)
   Genes: SO1_RS15240

13. myristoyl-1-acylglycerol-3-phosphate O-acyltransferase, EC 2.3.1.51
   1-tetradecanoyl-sn-glycerol 3-phosphate + Tetradecanoyl-CoA (n-C14:0CoA) → CoA + 1,2-ditetradecanoyl-sn-glycerol 3-phosphate  (cytosol)
   Genes: SO1_RS14345

14. CDP-diacylglycerol synthetase (n-C14:0), EC 2.7.7.41
   CTP + H+ + 1,2-ditetradecanoyl-sn-glycerol 3-phosphate → CDP-1,2-ditetradecanoylglycerol + Diphosphate  (cytosol)
   Genes: SO1_RS13595

15. Phosphatidylglycerol synthase (n-C14:0), EC 2.7.8.5
   CDP-1,2-ditetradecanoylglycerol + Glycerol 3-phosphate → CMP + H+ + Phosphatidylglycerophosphate (ditetradecanoyl, n-C14:0)  (cytosol)
   Genes: SO1_RS16835

16. stearoyl-1-acylglycerol-3-phosphate O-acyltransferase, EC 2.3.1.51
   1-octadecanoyl-sn-glycerol 3-phosphate + Stearoyl-CoA (n-C18:0CoA) → CoA + 1,2-dioctadecanoyl-sn-glycerol 3-phosphate  (cytosol)
   Genes: SO1_RS14345

17. CDP-diacylglycerol synthetase (n-C18:0), EC 2.7.7.41
   CTP + H+ + 1,2-dioctadecanoyl-sn-glycerol 3-phosphate → CDP-1,2-dioctadecanoylglycerol + Diphosphate  (cytosol)
   Genes: SO1_RS13595

18. Phosphatidylglycerol synthase (n-C18:0), EC 2.7.8.5
   CDP-1,2-dioctadecanoylglycerol + Glycerol 3-phosphate → CMP + H+ + Phosphatidylglycerophosphate (dioctadecanoyl, n-C18:0)  (cytosol)
   Genes: SO1_RS16835

19. phosphatidylglycerol phosphate phosphatase (n-C18:0), EC 3.1.3.27
   H2O + Phosphatidylglycerophosphate (dioctadecanoyl, n-C18:0) → Phosphatidylglycerol (dioctadecanoyl, n-C18:0) + phosphate  (cytosol)

20. stearoyl-cardiolipin synthase, EC 2.7.8.-
   2 Phosphatidylglycerol (dioctadecanoyl, n-C18:0) ⇌ cardiolipin (tetraoctadecanoyl, n-C18:0) + Glycerol  (cytosol)
   Genes: SO1_RS09630 or SO1_RS04855

21. myristoyl-cardiolipin synthase, EC 2.7.8.-
   2 Phosphatidylglycerol (ditetradecanoyl, n-C14:0) ⇌ cardiolipin (tetratetradecanoyl, n-C14:0) + Glycerol  (cytosol)
   Genes: SO1_RS09630 or SO1_RS04855

22. palmitoyl-cardiolipin synthase, EC 2.7.8.-
   2 Phosphatidylglycerol (dihexadecanoyl, n-C16:0) ⇌ cardiolipin (tetrahexadecanoyl, n-C16:0) + Glycerol  (cytosol)
   Genes: SO1_RS09630 or SO1_RS04855

23. anteisopentadecanoyl-cardiolipin synthase, EC 2.7.8.-
   2 Phosphatidylglycerol (12-methyl-tetradecanoyl, anteiso-C15) ⇌ cardiolipin (12-methyl-tetradecanoyl, anteiso-C15) + Glycerol  (cytosol)
   Genes: SO1_RS04855 or SO1_RS09630

24. anteisoheptadecanoyl-cardiolipin synthase, EC 2.7.8.-
   2 Phosphatidylglycerol (14-methyl-hexadecanoyl, anteiso-C17) ⇌ cardiolipin (14-methyl-hexadecanoyl, anteiso-C17) + Glycerol  (cytosol)
   Genes: SO1_RS04855 or SO1_RS09630

25. isotetradecanoyl-cardiolipin synthase, EC 2.7.8.-
   2 Phosphatidylglycerol (12-methyltridecanoyl, iso-C14) ⇌ cardiolipin (12-methyl-tridecanoyl, iso-C14) + Glycerol  (cytosol)
   Genes: SO1_RS09630 or SO1_RS04855

26. isopentadecanoyl-cardiolipin synthase, EC 2.7.8.-
   2 Phosphatidylglycerol (13-methyltetradecanoyl, iso-C15) ⇌ cardiolipin (13-methyl-tetradecanoyl, iso-C15) + Glycerol  (cytosol)
   Genes: SO1_RS09630 or SO1_RS04855

27. isohexadecanoyl-cardiolipin synthase, EC 2.7.8.-
   2 Phosphatidylglycerol (14-methylpentadecanoyl, iso-C16) ⇌ cardiolipin (14-methyl-pentadecanoyl, iso-C16) + Glycerol  (cytosol)
   Genes: SO1_RS04855 or SO1_RS09630

28. isoheptadecanoyl-cardiolipin synthase, EC 2.7.8.-
   2 Phosphatidylglycerol (15-methyl-hexadecanoyl, iso-C17) ⇌ cardiolipin (15-methyl-hexadecanoyl, iso-C17) + Glycerol  (cytosol)
   Genes: SO1_RS04855 or SO1_RS09630

29. Glycerol dehydrogenase, EC 1.1.1.6
   Glycerol + NAD+ → glycerone + H+ + NADH  (cytosol)
   Genes: SO1_RS06090 or SO1_RS08435 or SO1_RS16810

30. Glycerol Kinase, EC 2.7.1.30
   ATP + Glycerol → ADP + Glycerol 3-phosphate + H+  (cytosol)
   Genes: SO1_RS11135

31. glycerol-3-phosphate acyltransferase (C12:0), EC 2.3.1.15
   Dodecanoyl-ACP (n-C12:0ACP) + Glycerol 3-phosphate → 1-acyl-sn-glycerol 3-phosphate(2-) + acyl carrier protein  (cytosol)
   Genes: SO1_RS09785 and SO1_RS16675

32. 1-tetradecanoyl-sn-glycerol 3-phosphate O-acyltransferase (n-C12:0), EC 2.3.1.51
   1-acyl-sn-glycerol 3-phosphate(2-) + Dodecanoyl-ACP (n-C12:0ACP) → acyl carrier protein + 1,2-didodecanoyl-sn-glycerol 3-phosphate  (cytosol)
   Genes: SO1_RS14345

33. CDP-diacylglycerol synthetase (n-C12:0), EC 2.7.7.41
   CTP + H+ + 1,2-didodecanoyl-sn-glycerol 3-phosphate → CDP-1,2-didodecanoylglycerol + Diphosphate  (cytosol)
   Genes: SO1_RS13595

34. Phosphatidylglycerol synthase (n-C12:0), EC 2.7.8.5
   CDP-1,2-didodecanoylglycerol + Glycerol 3-phosphate → CMP + H+ + Phosphatidylglycerophosphate (didodecanoyl, n-C12:0)  (cytosol)
   Genes: SO1_RS16835

35. Lysophospholipase L1 (2-acylglycerophosphotidate, n-C12:0), EC 3.1.1.5
   1-acyl-sn-glycerol 3-phosphate(2-) + H2O → laurate + Glycerol 3-phosphate + H+  (cytosol)
   Genes: SO1_RS18150

36. glycerol-3-phosphate acyltransferase (C14:0), EC 2.3.1.15
   Glycerol 3-phosphate + Myristoyl-ACP (n-C14:0ACP) → 1-tetradecanoyl-sn-glycerol 3-phosphate + acyl carrier protein  (cytosol)
   Genes: SO1_RS16675 and SO1_RS09785

37. 1-tetradecanoyl-sn-glycerol 3-phosphate O-acyltransferase (n-C14:0), EC 2.3.1.51
   1-tetradecanoyl-sn-glycerol 3-phosphate + Myristoyl-ACP (n-C14:0ACP) → acyl carrier protein + 1,2-ditetradecanoyl-sn-glycerol 3-phosphate  (cytosol)
   Genes: SO1_RS14345

38. Lysophospholipase L1 (2-acylglycerophosphotidate, n-C14:0), EC 3.1.1.5
   1-tetradecanoyl-sn-glycerol 3-phosphate + H2O → Glycerol 3-phosphate + H+ + tetradecanoate (n-C14:0)  (cytosol)
   Genes: SO1_RS18150

39. glycerol-3-phosphate acyltransferase (C14:1), EC 2.3.1.15
   Glycerol 3-phosphate + cis-tetradec-7-enoyl-[acyl-carrier protein] (n-C14:1) → 1-tetradec-7-enoyl-sn-glycerol 3-phosphate + acyl carrier protein  (cytosol)
   Genes: SO1_RS09785 and SO1_RS16675

40. 1-tetradec-7-enoyl-sn-glycerol 3-phosphate O-acyltransferase (n-C14:1), EC 2.3.1.51
   1-tetradec-7-enoyl-sn-glycerol 3-phosphate + cis-tetradec-7-enoyl-[acyl-carrier protein] (n-C14:1) → acyl carrier protein + 1,2-ditetradec-7-enoyl-sn-glycerol 3-phosphate  (cytosol)
   Genes: SO1_RS14345

41. CDP-diacylglycerol synthetase (n-C14:1), EC 2.7.7.41
   CTP + H+ + 1,2-ditetradec-7-enoyl-sn-glycerol 3-phosphate → CDP-1,2-ditetradec-7-enoylglycerol + Diphosphate  (cytosol)
   Genes: SO1_RS13595

42. Phosphatidylglycerol synthase (n-C14:1), EC 2.7.8.5
   CDP-1,2-ditetradec-7-enoylglycerol + Glycerol 3-phosphate → CMP + H+ + Phosphatidylglycerophosphate (ditetradec-7-enoyl, n-C14:1)  (cytosol)
   Genes: SO1_RS16835

43. Lysophospholipase L1 (2-acylglycerophosphotidate, n-C14:1), EC 3.1.1.5
   1-tetradec-7-enoyl-sn-glycerol 3-phosphate + H2O → Glycerol 3-phosphate + H+ + tetradecenoate (n-C14:1)  (cytosol)
   Genes: SO1_RS18150

44. glycerol-3-phosphate acyltransferase (C16:0), EC 2.3.1.15
   Glycerol 3-phosphate + Palmitoyl-ACP (n-C16:0ACP) → 1-hexadecanoyl-sn-glycerol 3-phosphate + acyl carrier protein  (cytosol)
   Genes: SO1_RS09785 and SO1_RS16675

45. palmitoyl-1-acylglycerol-3-phosphate O-acyltransferase, EC 2.3.1.51
   1-hexadecanoyl-sn-glycerol 3-phosphate + Palmitoyl-CoA (n-C16:0CoA) → CoA + 1,2-dihexadecanoyl-sn-glycerol 3-phosphate  (cytosol)
   Genes: SO1_RS14345

46. CDP-diacylglycerol synthetase (n-C16:0), EC 2.7.7.41
   CTP + H+ + 1,2-dihexadecanoyl-sn-glycerol 3-phosphate → CDP-1,2-dihexadecanoylglycerol + Diphosphate  (cytosol)
   Genes: SO1_RS13595

47. Phosphatidylglycerol synthase (n-C16:0), EC 2.7.8.5
   CDP-1,2-dihexadecanoylglycerol + Glycerol 3-phosphate → CMP + H+ + Phosphatidylglycerophosphate (dihexadecanoyl, n-C16:0)  (cytosol)
   Genes: SO1_RS16835

48. 1-hexadecanoyl-sn-glycerol 3-phosphate O-acyltransferase (n-C16:0), EC 2.3.1.51
   1-hexadecanoyl-sn-glycerol 3-phosphate + Palmitoyl-ACP (n-C16:0ACP) → acyl carrier protein + 1,2-dihexadecanoyl-sn-glycerol 3-phosphate  (cytosol)
   Genes: SO1_RS14345

49. Lysophospholipase L1 (2-acylglycerophosphotidate, n-C16:0), EC 3.1.1.5
   1-hexadecanoyl-sn-glycerol 3-phosphate + H2O → Glycerol 3-phosphate + H+ + Hexadecanoate (n-C16:0)  (cytosol)
   Genes: SO1_RS18150

50. glycerol-3-phosphate acyltransferase (C16:1), EC 2.3.1.15
   Glycerol 3-phosphate + cis-hexadec-9-enoyl-[acyl-carrier protein] (n-C16:1) → 1-hexadec-9-enoyl-sn-glycerol 3-phosphate + acyl carrier protein  (cytosol)
   Genes: SO1_RS16675 and SO1_RS09785

51. 1-hexadec-7-enoyl-sn-glycerol 3-phosphate O-acyltransferase (n-C16:1), EC 2.3.1.51
   1-hexadec-9-enoyl-sn-glycerol 3-phosphate + cis-hexadec-9-enoyl-[acyl-carrier protein] (n-C16:1) → acyl carrier protein + 1,2-dihexadec-9-enoyl-sn-glycerol 3-phosphate  (cytosol)
   Genes: SO1_RS14345

52. CDP-diacylglycerol synthetase (n-C16:1), EC 2.7.7.41
   CTP + H+ + 1,2-dihexadec-9-enoyl-sn-glycerol 3-phosphate → CDP-1,2-dihexadec-9-enoylglycerol + Diphosphate  (cytosol)
   Genes: SO1_RS13595

53. Phosphatidylglycerol synthase (n-C16:1), EC 2.7.8.5
   CDP-1,2-dihexadec-9-enoylglycerol + Glycerol 3-phosphate → CMP + H+ + Phosphatidylglycerophosphate (dihexadec-9-enoyl, n-C16:1)  (cytosol)
   Genes: SO1_RS16835

54. Lysophospholipase L1 (2-acylglycerophosphotidate, n-C16:1), EC 3.1.1.5
   1-hexadec-9-enoyl-sn-glycerol 3-phosphate + H2O → Glycerol 3-phosphate + H+ + Hexadecenoate (n-C16:1)  (cytosol)
   Genes: SO1_RS18150

55. glycerol-3-phosphate acyltransferase (C18:0), EC 2.3.1.15
   Glycerol 3-phosphate + Octadecanoyl-ACP (n-C18:0ACP) → 1-octadecanoyl-sn-glycerol 3-phosphate + acyl carrier protein  (cytosol)
   Genes: SO1_RS09785 and SO1_RS16675

56. 1-octadecanoyl-sn-glycerol 3-phosphate O-acyltransferase (n-C18:0), EC 2.3.1.51
   1-octadecanoyl-sn-glycerol 3-phosphate + Octadecanoyl-ACP (n-C18:0ACP) → acyl carrier protein + 1,2-dioctadecanoyl-sn-glycerol 3-phosphate  (cytosol)
   Genes: SO1_RS14345

57. Phosphatidate phosphatase (n-C18:0), EC 3.1.3.4
   H2O + 1,2-dioctadecanoyl-sn-glycerol 3-phosphate → 1,2-Diacyl-sn-glycerol (dioctadecanoyl, n-C18:0) + phosphate  (cytosol)

58. diacylglycerol kinase (n-C18:0), EC 2.7.1.107
   1,2-Diacyl-sn-glycerol (dioctadecanoyl, n-C18:0) + ATP → ADP + H+ + 1,2-dioctadecanoyl-sn-glycerol 3-phosphate  (cytosol)
   Genes: SO1_RS13200

59. Lysophospholipase L1 (2-acylglycerophosphotidate, n-C18:0), EC 3.1.1.5
   1-octadecanoyl-sn-glycerol 3-phosphate + H2O → Glycerol 3-phosphate + H+ + octadecanoate (n-C18:0)  (cytosol)
   Genes: SO1_RS18150

60. glycerol-3-phosphate acyltransferase (C18:1), EC 2.3.1.15
   Glycerol 3-phosphate + cis-octadec-11-enoyl-[acyl-carrier protein] (n-C18:1) → 1-octadec-11-enoyl-sn-glycerol 3-phosphate + acyl carrier protein  (cytosol)
   Genes: SO1_RS16675 and SO1_RS09785

61. 1-octadec-7-enoyl-sn-glycerol 3-phosphate O-acyltransferase (n-C18:1), EC 2.3.1.51
   1-octadec-11-enoyl-sn-glycerol 3-phosphate + cis-octadec-11-enoyl-[acyl-carrier protein] (n-C18:1) → acyl carrier protein + 1,2-dioctadec-11-enoyl-sn-glycerol 3-phosphate  (cytosol)
   Genes: SO1_RS14345

62. CDP-diacylglycerol synthetase (n-C18:1), EC 2.7.7.41
   CTP + H+ + 1,2-dioctadec-11-enoyl-sn-glycerol 3-phosphate → CDP-1,2-dioctadec-11-enoylglycerol + Diphosphate  (cytosol)
   Genes: SO1_RS13595

63. Phosphatidylglycerol synthase (n-C18:1), EC 2.7.8.5
   CDP-1,2-dioctadec-11-enoylglycerol + Glycerol 3-phosphate → CMP + H+ + Phosphatidylglycerophosphate (dioctadec-11-enoyl, n-C18:1)  (cytosol)
   Genes: SO1_RS16835

64. Lysophospholipase L1 (2-acylglycerophosphotidate, n-C18:1), EC 3.1.1.5
   1-octadec-11-enoyl-sn-glycerol 3-phosphate + H2O → Glycerol 3-phosphate + H+ + octadecenoate (n-C18:1)  (cytosol)
   Genes: SO1_RS18150

65. anteisopentadecanoyl-glycerol-3-phosphate O-acyltransferase, EC 2.3.1.15
   fa4coa,Anteiso-C15:0 CoA Anteisopentadecanoyl-CoA + Glycerol 3-phosphate + H+ → 1-anteisopentadecanoyl-sn-glycerol 3-phosphate (12-methyl-tetradecanoyl, anteiso-C15) + CoA  (cytosol)
   Genes: SO1_RS09785 and SO1_RS16675

66. anteisopentadecanoyl-1-acylglycerol-3-phosphate O-acyltransferase, EC 2.3.1.51
   1-anteisopentadecanoyl-sn-glycerol 3-phosphate (12-methyl-tetradecanoyl, anteiso-C15) + fa4coa,Anteiso-C15:0 CoA Anteisopentadecanoyl-CoA → CoA + H+ + 1,2-dianteisopentadecanoyl-sn-glycerol 3-phosphate (12-methyl-tetradecanoyl, anteiso-C15)  (cytosol)
   Genes: SO1_RS14345

67. anteisopentadecanoyl-phosphatidate cytidylyltransferase, EC 2.7.7.41
   CTP + H+ + 1,2-dianteisopentadecanoyl-sn-glycerol 3-phosphate (12-methyl-tetradecanoyl, anteiso-C15) → CDP-1,2-dianteisopentadecanoylglycerol (12-methyl-tetradecanoyl, anteiso-C15) + Diphosphate  (cytosol)
   Genes: SO1_RS13595

68. anteisopentadecanoyl-CDPdiacylglycerolsn-glycerol-3-phosphate 3-phosphatidyltransferase, EC 2.7.8.5
   CDP-1,2-dianteisopentadecanoylglycerol (12-methyl-tetradecanoyl, anteiso-C15) + Glycerol 3-phosphate → CMP + H+ + Phosphatidylglycerophosphate (12-methyl-tetradecanoyl, anteiso-C15)  (cytosol)
   Genes: SO1_RS16835

69. anteisoheptadecanoyl-glycerol-3-phosphate O-acyltransferase, EC 2.3.1.15
   fa12coa,Anteiso-C17:0 CoA Anteisoheptadecanoyl-CoA + Glycerol 3-phosphate → 1-anteisoheptadecanoyl-sn-glycerol 3-phosphate (14-methyl-hexadecanoyl, anteiso-C17) + CoA  (cytosol)
   Genes: SO1_RS09785 and SO1_RS16675

70. anteisoheptadecanoyl-1-acylglycerol-3-phosphate O-acyltransferase, EC 2.3.1.51
   1-anteisoheptadecanoyl-sn-glycerol 3-phosphate (14-methyl-hexadecanoyl, anteiso-C17) + fa12coa,Anteiso-C17:0 CoA Anteisoheptadecanoyl-CoA → CoA + 1,2-dianteisoheptadecanoyl-sn-glycerol 3-phosphate (14-methyl-hexadecanoyl, anteiso-C17)  (cytosol)
   Genes: SO1_RS14345

71. anteisoheptadecanoyl-phosphatidate cytidylyltransferase, EC 2.7.7.41
   CTP + H+ + 1,2-dianteisoheptadecanoyl-sn-glycerol 3-phosphate (14-methyl-hexadecanoyl, anteiso-C17) → CDP-1,2-dianteisoheptadecanoylglycerol (14-methyl-hexadecanoyl, anteiso-C17) + Diphosphate  (cytosol)
   Genes: SO1_RS13595

72. anteisoheptadecanoyl-CDPdiacylglycerolsn-glycerol-3-phosphate 3-phosphatidyltransferase, EC 2.7.8.5
   CDP-1,2-dianteisoheptadecanoylglycerol (14-methyl-hexadecanoyl, anteiso-C17) + Glycerol 3-phosphate → CMP + H+ + Phosphatidylglycerophosphate (14-methyl-hexadecanoyl, anteiso-C17)  (cytosol)
   Genes: SO1_RS16835

73. anteisoheptadecanoyl-Phosphatidylglycerophosphate phosphohydrolase, EC 3.1.3.27
   H2O + Phosphatidylglycerophosphate (14-methyl-hexadecanoyl, anteiso-C17) → Phosphatidylglycerol (14-methyl-hexadecanoyl, anteiso-C17) + phosphate  (cytosol)

74. anteisoheptadecanoyl-CDPdiacylglycerol-serine O-phosphatidyltransferase, EC 2.7.8.8
   CDP-1,2-dianteisoheptadecanoylglycerol (14-methyl-hexadecanoyl, anteiso-C17) + L-serine → CMP + H+ + Phosphatidylserine (14-methyl-hexadecanoyl, anteiso-C17)  (cytosol)

75. anteisoheptadecanoyl-phosphatidylserine decarboxylase, EC 4.1.1.65
   H+ + Phosphatidylserine (14-methyl-hexadecanoyl, anteiso-C17) → CO2 + Phosphatidylethanolamine (14-methyl-hexadecanoyl, anteiso-C17)  (cytosol)

76. anteisoheptadecanoyl-phosphatidic acid phosphatase, EC 3.1.3.4
   H2O + 1,2-dianteisoheptadecanoyl-sn-glycerol 3-phosphate (14-methyl-hexadecanoyl, anteiso-C17) → 1,2-Dianteisoheptadecanoyl-sn-glycerol + phosphate  (cytosol)

77. anteisoheptadecanoyl-UDP-glucosyltransferase (monoglucosyl)
   1,2-Dianteisoheptadecanoyl-sn-glycerol + UDPglucose ⇌ H+ + Monoglucosyl-1,2 dianteisoheptadecanoylglycerol + UDP  (cytosol)

78. anteisoheptadecanoyl-UDP-glucosyltransferase (diglucosyl)
   Monoglucosyl-1,2 dianteisoheptadecanoylglycerol + UDPglucose ⇌ Diglucosyl-1,2 dianteisoheptadecanoylglycerol + H+ + UDP  (cytosol)

79. anteisoheptadecanoyl-Diacylglycerol kinase, EC 2.7.1.107
   1,2-Dianteisoheptadecanoyl-sn-glycerol + ATP → ADP + H+ + 1,2-dianteisoheptadecanoyl-sn-glycerol 3-phosphate (14-methyl-hexadecanoyl, anteiso-C17)  (cytosol)
   Genes: SO1_RS13200

80. isotetradecanoyl-glycerol-3-phosphate O-acyltransferase, EC 2.3.1.15
   Glycerol 3-phosphate + H+ + fa1coa,Iso-C14:0 CoA Isotetradecanoyl-CoA → 1-isotetradecanoyl-sn-glycerol 3-phosphate (12-methyl-tridecanoyl, iso-C14) + CoA  (cytosol)
   Genes: SO1_RS16675 and SO1_RS09785

81. isotetradecanoyl-1-acylglycerol-3-phosphate O-acyltransferase, EC 2.3.1.51
   1-isotetradecanoyl-sn-glycerol 3-phosphate (12-methyl-tridecanoyl, iso-C14) + fa1coa,Iso-C14:0 CoA Isotetradecanoyl-CoA → CoA + H+ + 1,2-diisotetradecanoyl-sn-glycerol 3-phosphate (12-methyl-tridecanoyl, iso-C14)  (cytosol)
   Genes: SO1_RS14345

82. isotetradecanoyl-phosphatidate cytidylyltransferase, EC 2.7.7.41
   CTP + H+ + 1,2-diisotetradecanoyl-sn-glycerol 3-phosphate (12-methyl-tridecanoyl, iso-C14) → CDP-1,2-diisotetradecanoylglycerol (12-methyl-tridecanoyl, iso-C14) + Diphosphate  (cytosol)
   Genes: SO1_RS13595

83. isotetradecanoyl-CDPdiacylglycerolsn-glycerol-3-phosphate 3-phosphatidyltransferase, EC 2.7.8.5
   CDP-1,2-diisotetradecanoylglycerol (12-methyl-tridecanoyl, iso-C14) + Glycerol 3-phosphate → CMP + H+ + Phosphatidylglycerophosphate (12-methyltridecanoyl, iso-C14)  (cytosol)
   Genes: SO1_RS16835

84. isopentadecanoyl-glycerol-3-phosphate O-acyltransferase, EC 2.3.1.15
   Glycerol 3-phosphate + H+ + fa3coa,Iso-C15:0 CoA Isopentadecanoyl-CoA → 1-isopentadecanoyl-sn-glycerol 3-phosphate (13-methyl-tetradecanoyl, iso-C15) + CoA  (cytosol)
   Genes: SO1_RS09785 and SO1_RS16675

85. isopentadecanoyl-1-acylglycerol-3-phosphate O-acyltransferase, EC 2.3.1.51
   1-isopentadecanoyl-sn-glycerol 3-phosphate (13-methyl-tetradecanoyl, iso-C15) + fa3coa,Iso-C15:0 CoA Isopentadecanoyl-CoA → CoA + H+ + 1,2-diisopentadecanoyl-sn-glycerol 3-phosphate (13-methyl-tetradecanoyl, iso-C15)  (cytosol)
   Genes: SO1_RS14345

86. isopentadecanoyl-phosphatidate cytidylyltransferase, EC 2.7.7.41
   CTP + H+ + 1,2-diisopentadecanoyl-sn-glycerol 3-phosphate (13-methyl-tetradecanoyl, iso-C15) → CDP-1,2-diisopentadecanoylglycerol (13-methyl-tetradecanoyl, iso-C15) + Diphosphate  (cytosol)
   Genes: SO1_RS13595

87. isopentadecanoyl-CDPdiacylglycerolsn-glycerol-3-phosphate 3-phosphatidyltransferase, EC 2.7.8.5
   CDP-1,2-diisopentadecanoylglycerol (13-methyl-tetradecanoyl, iso-C15) + Glycerol 3-phosphate → CMP + H+ + Phosphatidylglycerophosphate (13-methyltetradecanoyl, iso-C15)  (cytosol)
   Genes: SO1_RS16835

88. isohexadecanoyl-glycerol-3-phosphate O-acyltransferase, EC 2.3.1.15
   Glycerol 3-phosphate + H+ + fa6coa,Iso-C16:0 CoA Isohexadecanoyl-CoA → 1-isohexadecanoyl-sn-glycerol 3-phosphate (14-methyl-pentadecanoyl, iso-C16) + CoA  (cytosol)
   Genes: SO1_RS16675 and SO1_RS09785

89. isohexadecanoyl-1-acylglycerol-3-phosphate O-acyltransferase, EC 2.3.1.51
   1-isohexadecanoyl-sn-glycerol 3-phosphate (14-methyl-pentadecanoyl, iso-C16) + fa6coa,Iso-C16:0 CoA Isohexadecanoyl-CoA → CoA + H+ + 1,2-diisohexadecanoyl-sn-glycerol 3-phosphate (14-methyl-pentadecanoyl, iso-C16)  (cytosol)
   Genes: SO1_RS14345

90. isohexadecanoyl-phosphatidate cytidylyltransferase, EC 2.7.7.41
   CTP + H+ + 1,2-diisohexadecanoyl-sn-glycerol 3-phosphate (14-methyl-pentadecanoyl, iso-C16) → CDP-1,2-diisohexadecanoylglycerol (14-methyl-pentadecanoyl, iso-C16) + Diphosphate  (cytosol)
   Genes: SO1_RS13595

91. isohexadecanoyl-CDPdiacylglycerolsn-glycerol-3-phosphate 3-phosphatidyltransferase, EC 2.7.8.5
   CDP-1,2-diisohexadecanoylglycerol (14-methyl-pentadecanoyl, iso-C16) + Glycerol 3-phosphate → CMP + H+ + Phosphatidylglycerophosphate (14-methylpentadecanoyl, iso-C16)  (cytosol)
   Genes: SO1_RS16835

92. isoheptadecanoyl-glycerol-3-phosphate O-acyltransferase, EC 2.3.1.15
   Glycerol 3-phosphate + fa11coa, Iso-C17:0 CoA Isoheptadecanoyl-CoA → 1-isoheptadecanoyl-sn-glycerol 3-phosphate (15-methyl-hexadecanoyl, iso-C17) + CoA  (cytosol)
   Genes: SO1_RS16675 and SO1_RS09785

93. isoheptadecanoyl-1-acylglycerol-3-phosphate O-acyltransferase, EC 2.3.1.51
   1-isoheptadecanoyl-sn-glycerol 3-phosphate (15-methyl-hexadecanoyl, iso-C17) + fa11coa, Iso-C17:0 CoA Isoheptadecanoyl-CoA → CoA + 1,2-diisoheptadecanoyl-sn-glycerol 3-phosphate (15-methyl-hexadecanoyl, iso-C17)  (cytosol)
   Genes: SO1_RS14345

94. isoheptadecanoyl-phosphatidate cytidylyltransferase, EC 2.7.7.41
   CTP + H+ + 1,2-diisoheptadecanoyl-sn-glycerol 3-phosphate (15-methyl-hexadecanoyl, iso-C17) → CDP-1,2-diisoheptadecanoylglycerol (15-methyl-hexadecanoyl, iso-C17) + Diphosphate  (cytosol)
   Genes: SO1_RS13595

95. isoheptadecanoyl-CDPdiacylglycerolsn-glycerol-3-phosphate 3-phosphatidyltransferase, EC 2.7.8.5
   CDP-1,2-diisoheptadecanoylglycerol (15-methyl-hexadecanoyl, iso-C17) + Glycerol 3-phosphate → CMP + H+ + Phosphatidylglycerophosphate (15-methyl-hexadecanoyl, iso-C17)  (cytosol)
   Genes: SO1_RS16835

96. isoheptadecanoyl-Phosphatidylglycerophosphate phosphohydrolase, EC 3.1.3.27
   H2O + Phosphatidylglycerophosphate (15-methyl-hexadecanoyl, iso-C17) → Phosphatidylglycerol (15-methyl-hexadecanoyl, iso-C17) + phosphate  (cytosol)

97. isoheptadecanoyl-CDPdiacylglycerol-serine O-phosphatidyltransferase, EC 2.7.8.8
   CDP-1,2-diisoheptadecanoylglycerol (15-methyl-hexadecanoyl, iso-C17) + L-serine → CMP + H+ + Phosphatidylserine (15-methyl-hexadecanoyl, iso-C17)  (cytosol)

98. isoheptadecanoyl-phosphatidylserine decarboxylase, EC 4.1.1.65
   H+ + Phosphatidylserine (15-methyl-hexadecanoyl, iso-C17) → CO2 + Phosphatidylethanolamine (15-methyl-hexadecanoyl, iso-C17)  (cytosol)

99. isoheptadecanoyl-phosphatidic acid phosphatase, EC 3.1.3.4
   H2O + 1,2-diisoheptadecanoyl-sn-glycerol 3-phosphate (15-methyl-hexadecanoyl, iso-C17) → 1,2-Diisoheptadecanoyl-sn-glycerol + phosphate  (cytosol)

100. isoheptadecanoyl-Diacylglycerol kinase, EC 2.7.1.107
   1,2-Diisoheptadecanoyl-sn-glycerol + ATP → ADP + H+ + 1,2-diisoheptadecanoyl-sn-glycerol 3-phosphate (15-methyl-hexadecanoyl, iso-C17)  (cytosol)
   Genes: SO1_RS13200

101. glycerol-3-phosphate cytidylyltransferase, EC 2.7.7.39
   CTP + Glycerol 3-phosphate + H+ → CDPglycerol + Diphosphate  (cytosol)
   Genes: SO1_RS07540

102. Glycerol-3-Phosphate Dehydrogenase (NAD), EC 1.1.1.94
   Glycerol 3-phosphate + NAD+ ⇌ Dihydroxyacetone phosphate + H+ + NADH  (cytosol)
   Genes: SO1_RS10285

103. Alkaline Phosphatase, EC 3.1.3.1
   Dihydroxyacetone phosphate + H2O → glycerone + phosphate  (cytosol)
   Genes: SO1_RS16010

104. glycerol-3-phosphate dehydrogenase (NADP), EC 1.1.1.94
   Glycerol 3-phosphate + NADP+ → Dihydroxyacetone phosphate + H+ + NADPH  (cytosol)
   Genes: SO1_RS10285

105. glycerol 3 phosphate oxidase, EC 1.1.3.21
   Glycerol 3-phosphate + O2 → Dihydroxyacetone phosphate + Hydrogen peroxide  (cytosol)
   Genes: SO1_RS11130

106. Phosphatidylserine syntase (n-C18:0), EC 2.7.8.8
   CDP-1,2-dioctadecanoylglycerol + L-serine → CMP + H+ + phosphatidylserine (dioctadecanoyl, n-C18:0)  (cytosol)

107. Phosphatidylserine decarboxylase (n-C18:0), EC 4.1.1.65
   H+ + phosphatidylserine (dioctadecanoyl, n-C18:0) → CO2 + phosphatidylethanolamine (dioctadecanoyl, n-C18:0)  (cytosol)

108. diacylglycerol kinase (n-C12:0), EC 2.7.1.107
   1,2-Diacyl-sn-glycerol (didodecanoyl, n-C12:0) + ATP → ADP + H+ + 1,2-didodecanoyl-sn-glycerol 3-phosphate  (cytosol)
   Genes: SO1_RS13200

109. diacylglycerol kinase (n-C14:0), EC 2.7.1.107
   1,2-Diacyl-sn-glycerol (ditetradecanoyl, n-C14:0) + ATP → ADP + H+ + 1,2-ditetradecanoyl-sn-glycerol 3-phosphate  (cytosol)
   Genes: SO1_RS13200

110. diacylglycerol kinase (n-C14:1), EC 2.7.1.107
   1,2-Diacyl-sn-glycerol (ditetradec-7-enoyl, n-C14:1) + ATP → ADP + H+ + 1,2-ditetradec-7-enoyl-sn-glycerol 3-phosphate  (cytosol)
   Genes: SO1_RS13200

111. diacylglycerol kinase (n-C16:0), EC 2.7.1.107
   1,2-Diacyl-sn-glycerol (dihexadecanoyl, n-C16:0) + ATP → ADP + H+ + 1,2-dihexadecanoyl-sn-glycerol 3-phosphate  (cytosol)
   Genes: SO1_RS13200

112. diacylglycerol kinase (n-C16:1), EC 2.7.1.107
   1,2-Diacyl-sn-glycerol (dihexadec-9-enoyl, n-C16:1) + ATP → ADP + H+ + 1,2-dihexadec-9-enoyl-sn-glycerol 3-phosphate  (cytosol)
   Genes: SO1_RS13200

113. diacylglycerol kinase (n-C18:1), EC 2.7.1.107
   1,2-Diacyl-sn-glycerol (dioctadec-11-enoyl, n-C18:1) + ATP → ADP + H+ + 1,2-dioctadec-11-enoyl-sn-glycerol 3-phosphate  (cytosol)
   Genes: SO1_RS13200

114. Glycerophosphodiester Phosphodiesterase (Glycerophosphocholine), EC 3.1.4.2, 3.1.4.46
   sn-Glycero-3-phosphocholine + H2O → Choline + Glycerol 3-phosphate + H+  (cytosol)
   Genes: SO1_RS12285 or SO1_RS11020 or SO1_RS05560

115. anteisopentadecanoyl-Diacylglycerol kinase, EC 2.7.1.107
   1,2-Dianteisopentadecanoyl-sn-glycerol + ATP → ADP + H+ + 1,2-dianteisopentadecanoyl-sn-glycerol 3-phosphate (12-methyl-tetradecanoyl, anteiso-C15)  (cytosol)
   Genes: SO1_RS13200

116. isohexadecanoyl-Diacylglycerol kinase, EC 2.7.1.107
   1,2-Diisohexadecanoyl-sn-glycerol + ATP → ADP + H+ + 1,2-diisohexadecanoyl-sn-glycerol 3-phosphate (14-methyl-pentadecanoyl, iso-C16)  (cytosol)
   Genes: SO1_RS13200

117. isopentadecanoyl-Diacylglycerol kinase, EC 2.7.1.107
   1,2-Diisopentadecanoyl-sn-glycerol + ATP → ADP + H+ + 1,2-diisopentadecanoyl-sn-glycerol 3-phosphate (13-methyl-tetradecanoyl, iso-C15)  (cytosol)
   Genes: SO1_RS13200

118. isotetradecanoyl-Diacylglycerol kinase, EC 2.7.1.107
   1,2-Diisotetradecanoyl-sn-glycerol + ATP → ADP + H+ + 1,2-diisotetradecanoyl-sn-glycerol 3-phosphate (12-methyl-tridecanoyl, iso-C14)  (cytosol)
   Genes: SO1_RS13200

119. Lysophospholipase L1 (2-acylglycerophosphoethanolamine, n-C12:0), EC 3.1.1.5
   1-Acyl-sn-glycero-3-phosphoethanolamine (n-C12:0) + H2O → laurate + sn-Glycero-3-phosphoethanolamine + H+  (cytosol)
   Genes: SO1_RS18150

120. Glycerophosphodiester phosphodiesterase (Glycerophosphoethanolamine), EC 3.1.4.46
   sn-Glycero-3-phosphoethanolamine + H2O → Ethanolamine + Glycerol 3-phosphate + H+  (cytosol)
   Genes: SO1_RS05560 or SO1_RS11020 or SO1_RS12285

121. Lysophospholipase L1 (2-acylglycerophosphoethanolamine, n-C14:0), EC 3.1.1.5
   1-Acyl-sn-glycero-3-phosphoethanolamine (n-C14:0) + H2O → sn-Glycero-3-phosphoethanolamine + H+ + tetradecanoate (n-C14:0)  (cytosol)
   Genes: SO1_RS18150

122. Lysophospholipase L1 (2-acylglycerophosphoethanolamine, n-C14:1), EC 3.1.1.5
   1-Acyl-sn-glycero-3-phosphoethanolamine (n-C14:1) + H2O → sn-Glycero-3-phosphoethanolamine + H+ + tetradecenoate (n-C14:1)  (cytosol)
   Genes: SO1_RS18150

123. Lysophospholipase L1 (2-acylglycerophosphoethanolamine, n-C16:0), EC 3.1.1.5
   1-Acyl-sn-glycero-3-phosphoethanolamine (n-C16:0) + H2O → sn-Glycero-3-phosphoethanolamine + H+ + Hexadecanoate (n-C16:0)  (cytosol)
   Genes: SO1_RS18150

124. Lysophospholipase L1 (2-acylglycerophosphoethanolamine, n-C16:1), EC 3.1.1.5
   1-Acyl-sn-glycero-3-phosphoethanolamine (n-C16:1) + H2O → sn-Glycero-3-phosphoethanolamine + H+ + Hexadecenoate (n-C16:1)  (cytosol)
   Genes: SO1_RS18150

125. Lysophospholipase L1 (2-acylglycerophosphoethanolamine, n-C18:0), EC 3.1.1.5
   1-Acyl-sn-glycero-3-phosphoethanolamine (n-C18:0) + H2O → sn-Glycero-3-phosphoethanolamine + H+ + octadecanoate (n-C18:0)  (cytosol)
   Genes: SO1_RS18150

126. Lysophospholipase L1 (2-acylglycerophosphoethanolamine, n-C18:1), EC 3.1.1.5
   1-Acyl-sn-glycero-3-phosphoethanolamine (n-C18:1) + H2O → sn-Glycero-3-phosphoethanolamine + H+ + octadecenoate (n-C18:1)  (cytosol)
   Genes: SO1_RS18150

127. Lysophospholipase L1 (2-acylglycerophosphoglycerol, n-C12:0), EC 3.1.1.5
   1-Acyl-sn-glycero-3-phosphoglycerol (n-C12:0) + H2O → laurate + Glycerophosphoglycerol + H+  (cytosol)
   Genes: SO1_RS18150

128. Glycerophosphodiester phosphodiesterase (Glycerophosphoglycerol), EC 3.1.4.46
   Glycerophosphoglycerol + H2O → Glycerol 3-phosphate + Glycerol + H+  (cytosol)
   Genes: SO1_RS12285 or SO1_RS11020 or SO1_RS05560

129. Lysophospholipase L1 (2-acylglycerophosphoglycerol, n-C14:0), EC 3.1.1.5
   1-Acyl-sn-glycero-3-phosphoglycerol (n-C14:0) + H2O → Glycerophosphoglycerol + H+ + tetradecanoate (n-C14:0)  (cytosol)
   Genes: SO1_RS18150

130. Lysophospholipase L1 (2-acylglycerophosphoglycerol, n-C14:1), EC 3.1.1.5
   1-Acyl-sn-glycero-3-phosphoglycerol (n-C14:1) + H2O → Glycerophosphoglycerol + H+ + tetradecenoate (n-C14:1)  (cytosol)
   Genes: SO1_RS18150

131. Lysophospholipase L1 (2-acylglycerophosphoglycerol, n-C16:0), EC 3.1.1.5
   1-Acyl-sn-glycero-3-phosphoglycerol (n-C16:0) + H2O → Glycerophosphoglycerol + H+ + Hexadecanoate (n-C16:0)  (cytosol)
   Genes: SO1_RS18150

132. Lysophospholipase L1 (2-acylglycerophosphoglycerol, n-C16:1), EC 3.1.1.5
   1-Acyl-sn-glycero-3-phosphoglycerol (n-C16:1) + H2O → Glycerophosphoglycerol + H+ + Hexadecenoate (n-C16:1)  (cytosol)
   Genes: SO1_RS18150

133. Lysophospholipase L1 (2-acylglycerophosphoglycerol, n-C18:0), EC 3.1.1.5
   1-Acyl-sn-glycero-3-phosphoglycerol (n-C18:0) + H2O → Glycerophosphoglycerol + H+ + octadecanoate (n-C18:0)  (cytosol)
   Genes: SO1_RS18150

134. Lysophospholipase L1 (2-acylglycerophosphoglycerol, n-C18:1), EC 3.1.1.5
   1-Acyl-sn-glycero-3-phosphoglycerol (n-C18:1) + H2O → Glycerophosphoglycerol + H+ + octadecenoate (n-C18:1)  (cytosol)
   Genes: SO1_RS18150

135. Lysophospholipase L2 (2-acylglycerophosphotidate, n-C12:0), EC 3.1.1.5
   2-dodecanoyl-sn-glycerol 3-phosphate + H2O → laurate + Glycerol 3-phosphate + 2 H+  (cytosol)
   Genes: SO1_RS18150

136. Lysophospholipase L2 (2-acylglycerophosphotidate, n-C14:0), EC 3.1.1.5
   2-tetradecanoyl-sn-glycerol 3-phosphate + H2O → Glycerol 3-phosphate + 2 H+ + tetradecanoate (n-C14:0)  (cytosol)
   Genes: SO1_RS18150

137. Lysophospholipase L2 (2-acylglycerophosphotidate, n-C14:1), EC 3.1.1.5
   2-tetradec-7-enoyl-sn-glycerol 3-phosphate + H2O → Glycerol 3-phosphate + 2 H+ + tetradecenoate (n-C14:1)  (cytosol)
   Genes: SO1_RS18150

138. Lysophospholipase L2 (2-acylglycerophosphotidate, n-C16:0), EC 3.1.1.5
   2-hexadecanoyl-sn-glycerol 3-phosphate + H2O → Glycerol 3-phosphate + 2 H+ + Hexadecanoate (n-C16:0)  (cytosol)
   Genes: SO1_RS18150

139. Lysophospholipase L2 (2-acylglycerophosphotidate, n-C16:1), EC 3.1.1.5
   2-hexadec-9-enoyl-sn-glycerol 3-phosphate + H2O → Glycerol 3-phosphate + 2 H+ + Hexadecenoate (n-C16:1)  (cytosol)
   Genes: SO1_RS18150

140. Lysophospholipase L2 (2-acylglycerophosphotidate, n-C18:0), EC 3.1.1.5
   2-octadecanoyl-sn-glycerol 3-phosphate + H2O → Glycerol 3-phosphate + 2 H+ + octadecanoate (n-C18:0)  (cytosol)
   Genes: SO1_RS18150

141. Lysophospholipase L2 (2-acylglycerophosphotidate, n-C18:1), EC 3.1.1.5
   2-octadec-11-enoyl-sn-glycerol 3-phosphate + H2O → Glycerol 3-phosphate + 2 H+ + octadecenoate (n-C18:1)  (cytosol)
   Genes: SO1_RS18150

142. Lysophospholipase L2 (2-acylglycerophosphoethanolamine, n-C12:0), EC 3.1.1.5
   2-Acyl-sn-glycero-3-phosphoethanolamine (n-C12:0) + H2O → laurate + sn-Glycero-3-phosphoethanolamine + H+  (cytosol)
   Genes: SO1_RS18150

143. Lysophospholipase L2 (2-acylglycerophosphoethanolamine, n-C14:0), EC 3.1.1.5
   2-Acyl-sn-glycero-3-phosphoethanolamine (n-C14:0) + H2O → sn-Glycero-3-phosphoethanolamine + H+ + tetradecanoate (n-C14:0)  (cytosol)
   Genes: SO1_RS18150

144. Lysophospholipase L2 (2-acylglycerophosphoethanolamine, n-C14:1), EC 3.1.1.5
   2-Acyl-sn-glycero-3-phosphoethanolamine (n-C14:1) + H2O → sn-Glycero-3-phosphoethanolamine + H+ + tetradecenoate (n-C14:1)  (cytosol)
   Genes: SO1_RS18150

145. Lysophospholipase L2 (2-acylglycerophosphoethanolamine, n-C16:0), EC 3.1.1.5
   2-Acyl-sn-glycero-3-phosphoethanolamine (n-C16:0) + H2O → sn-Glycero-3-phosphoethanolamine + H+ + Hexadecanoate (n-C16:0)  (cytosol)
   Genes: SO1_RS18150

146. Lysophospholipase L2 (2-acylglycerophosphoethanolamine, n-C16:1), EC 3.1.1.5
   2-Acyl-sn-glycero-3-phosphoethanolamine (n-C16:1) + H2O → sn-Glycero-3-phosphoethanolamine + H+ + Hexadecenoate (n-C16:1)  (cytosol)
   Genes: SO1_RS18150

147. Lysophospholipase L2 (2-acylglycerophosphoethanolamine, n-C18:0), EC 3.1.1.5
   2-Acyl-sn-glycero-3-phosphoethanolamine (n-C18:0) + H2O → sn-Glycero-3-phosphoethanolamine + H+ + octadecanoate (n-C18:0)  (cytosol)
   Genes: SO1_RS18150

148. Lysophospholipase L2 (2-acylglycerophosphoethanolamine, n-C18:1), EC 3.1.1.5
   2-Acyl-sn-glycero-3-phosphoethanolamine (n-C18:1) + H2O → sn-Glycero-3-phosphoethanolamine + H+ + octadecenoate (n-C18:1)  (cytosol)
   Genes: SO1_RS18150

149. Lysophospholipase L2 (2-acylglycerophosphoglycerol, n-C12:0), EC 3.1.1.5
   2-Acyl-sn-glycero-3-phosphoglycerol (n-C12:0) + H2O → laurate + Glycerophosphoglycerol + H+  (cytosol)
   Genes: SO1_RS18150

150. Lysophospholipase L2 (2-acylglycerophosphoglycerol, n-C14:0), EC 3.1.1.5
   2-Acyl-sn-glycero-3-phosphoglycerol (n-C14:0) + H2O → Glycerophosphoglycerol + H+ + tetradecanoate (n-C14:0)  (cytosol)
   Genes: SO1_RS18150

151. Lysophospholipase L2 (2-acylglycerophosphoglycerol, n-C14:1), EC 3.1.1.5
   2-Acyl-sn-glycero-3-phosphoglycerol (n-C14:1) + H2O → Glycerophosphoglycerol + H+ + tetradecenoate (n-C14:1)  (cytosol)
   Genes: SO1_RS18150

152. Lysophospholipase L2 (2-acylglycerophosphoglycerol, n-C16:0), EC 3.1.1.5
   2-Acyl-sn-glycero-3-phosphoglycerol (n-C16:0) + H2O → Glycerophosphoglycerol + H+ + Hexadecanoate (n-C16:0)  (cytosol)
   Genes: SO1_RS18150

153. Lysophospholipase L2 (2-acylglycerophosphoglycerol, n-C16:1), EC 3.1.1.5
   2-Acyl-sn-glycero-3-phosphoglycerol (n-C16:1) + H2O → Glycerophosphoglycerol + H+ + Hexadecenoate (n-C16:1)  (cytosol)
   Genes: SO1_RS18150

154. Lysophospholipase L2 (2-acylglycerophosphoglycerol, n-C18:0), EC 3.1.1.5
   2-Acyl-sn-glycero-3-phosphoglycerol (n-C18:0) + H2O → Glycerophosphoglycerol + H+ + octadecanoate (n-C18:0)  (cytosol)
   Genes: SO1_RS18150

155. Lysophospholipase L2 (2-acylglycerophosphoglycerol, n-C18:1), EC 3.1.1.5
   2-Acyl-sn-glycero-3-phosphoglycerol (n-C18:1) + H2O → Glycerophosphoglycerol + H+ + octadecenoate (n-C18:1)  (cytosol)
   Genes: SO1_RS18150

Subsystem: Glycerophospholipid metabolism